One subsystem of SRR9274794.asm1 (Gibbons-Lab/2021_microbiome_course_data), a genome-scale metabolic model of an organism or community that the file does not name: 3 reactions and 1 gene.
The model file names no subsystems; reactions are grouped by the subsystem or pathway that their identifiers have in BiGG, VMH, KEGG or MetaCyc, so a group may be only a fragment of its pathway.

1. FADH2 dehydrogenase (menaquinone 7 as acceptor)
   FADH2 + Menaquinone 7 -> FAD + Menaquinol 7  (cytosol)

2. Glyceraldehyde-3-phosphate dehydrogenase
   Glyceraldehyde 3-phosphate + NAD+ + Phosphate -> 3-Phospho-D-glyceroyl phosphate + NADH + H+  (cytosol)
   Genes: k141_44_86

3. D-ribulokinase (reversible)
   ATP + D-Ribulose -> ADP + D-Ribulose 5-phosphate + H+  (cytosol)

Subsystem: Energy Production and Conversion